Starch and sucrose metabolism in Klebsiella pneumoniae DMC0526
Subsystem of AGORA2 Klebsiella pneumoniae DMC0526, a genome-scale metabolic model of Klebsiella pneumoniae DMC0526, version 2.01. It holds 26 reactions and 35 genes.
Reactions are grouped by the subsystem they have in other AGORA2 strains.

reaction | equation | compartment | EC | gene rule | PMID
1,4-beta-D-Glucan glucohydrolase | cellobiose + Water -> 2 D-glucose | cytoplasm | 3.2.1.21 | WP_004151964.1 or HK54_RS10010 or WP_002912825.1 or HK54_RS14430 or HK54_RS22615 or HK54_RS17520 | -
beta-glucosidase (methyl-alpha-D-glucoside) | Water + alpha-Methyl-D-glucoside <-> D-glucose + methanol | cytoplasm | 3.2.1.21 | WP_004151964.1 or HK54_RS10010 or WP_002912825.1 or HK54_RS14430 or HK54_RS22615 | -
beta-glucosidase | Water + beta-Methylglucoside <-> D-glucose + methanol | cytoplasm | 3.2.1.21 | WP_004151964.1 or WP_002912825.1 or HK54_RS10010 or HK54_RS14430 or HK54_RS22615 | -
Sucrose:sucrose 1F-beta-D-fructosyltransferase | 2 Sucrose <-> 1F-beta-D-Fructosylsucrose + D-glucose | cytoplasm | - | HK54_RS19215 or WP_002898217.1 | -
beta-glucoside kinase, cellobiose kinase | ATP + cellobiose -> 6-Phospho-beta-D-glucosyl-(1,4)-D-glucose + ADP + proton | cytoplasm | - | WP_004150819.1 or HK54_RS00290 | -
beta-fructofuranosidase | Water + Sucrose 6-phosphate -> D-Fructose + D-Glucose 6-phosphate | cytoplasm | 3.2.1.26 | - | -
alpha,alpha-trehalose-phosphate synthase (UDP-forming) | D-Glucose 6-phosphate + UDPglucose -> proton + alpha,alpha-Trehalose 6-phosphate + UDP | cytoplasm | 2.4.1.15 | HK54_RS01485 | -
trehalose-6-phosphate hydrolase | Water + alpha,alpha-Trehalose 6-phosphate -> D-Glucose 6-phosphate + D-glucose | cytoplasm | 3.2.1.93 | HK54_RS13540 | -
trehalose-phosphatase | Water + alpha,alpha-Trehalose 6-phosphate -> hydrogenphosphate + Trehalose | cytoplasm | 3.1.3.12 | HK54_RS01490 | -
maltose trehalose isomerase | Trehalose <-> Maltose | cytoplasm | 5.4.99.16 | HK54_RS02370 | -
Amylomaltase (maltotriose) | Maltose + maltotriose -> D-glucose + Maltotetraose | cytoplasm | 2.4.1.25 | HK54_RS08205 | -
Amylomaltase (maltotetraose) | Maltose + Maltotetraose -> D-glucose + maltopentaose | cytoplasm | 2.4.1.25 | HK54_RS08205 | -
Amylomaltase (maltopentaose) | Maltose + maltopentaose -> D-glucose + Maltohexaose | cytoplasm | 2.4.1.25 | HK54_RS08205 | -
Amylomaltase (maltohexaose) | Maltose + Maltohexaose -> D-glucose + maltoheptaose | cytoplasm | 2.4.1.25 | HK54_RS08205 | -
Maltodextrin phosphorylase (maltoheptaose) | maltoheptaose + hydrogenphosphate <-> D-Glucose 1-phosphate + Maltohexaose | cytoplasm | 2.4.1.1 | HK54_RS08210 or WP_004151407.1 | -
3 phospho D glyceroyl phosphate alpha D glucose 1 phosphate 6 phosphotransferase | 3-Phospho-D-glyceroyl phosphate + D-Glucose 1-phosphate -> 3-Phospho-D-glycerate + Alpha-D-Glucose 1,6-bisphosphate | cytoplasm | - | HK54_RS20810 or HK54_RS20960 | -
D Glucose 1 phosphate D glucose 1 phosphate 6 phosphotransferase irreversible | 2 D-Glucose 1-phosphate + proton -> Alpha-D-Glucose 1,6-bisphosphate + D-glucose | cytoplasm | - | WP_002921921.1 | -
Maltodextrin phosphorylase (maltopentaose) | maltopentaose + hydrogenphosphate <-> D-Glucose 1-phosphate + Maltotetraose | cytoplasm | 2.4.1.1 | HK54_RS08210 or WP_004151407.1 | -
Maltodextrin phosphorylase (maltohexaose) | Maltohexaose + hydrogenphosphate <-> D-Glucose 1-phosphate + maltopentaose | cytoplasm | 2.4.1.1 | HK54_RS08210 or WP_004151407.1 | -
Alpha-Glucosidase | Water + Maltose -> 2 D-glucose | cytoplasm | 3.2.1.20 | HK54_RS20485 or WP_002895882.1 or WP_002890351.1 or HK54_RS15090 | -
maltose O-acetyltransferase | Acetyl-CoA + Maltose <-> Acetyl-maltose + Coenzyme A | cytoplasm | 2.3.1.79 | HK54_RS15580 or WP_002892030.1 | -
Alpha, Alpha-Trehalase | Water + Trehalose -> 2 D-glucose | cytoplasm | 3.2.1.28 | HK54_RS01030 or HK54_RS08610 | -
glycogen synthase (ADPGlc) | ADP alpha-D-glucoside(2-) -> ADP + Glycogen + proton | cytoplasm | 2.4.1.21 | HK54_RS08250 | -
glycogen phosphorylase | Glycogen + hydrogenphosphate -> D-Glucose 1-phosphate | cytoplasm | - | HK54_RS08210 or WP_004151407.1 or WP_002920561.1 or HK54_RS08245 | -
maltose-6-phosphate hydrolase | Water + Maltose 6-phosphate -> D-Glucose 6-phosphate + D-glucose | cytoplasm | 3.2.1.122 | HK54_RS05255 or HK54_RS18125 or HK54_RS18780 | -
UDPglucose Pyrophosphohydrolase | Water + UDPglucose -> D-Glucose 1-phosphate + 2 proton + UMP | cytoplasm | 3.6.1.45, 3.6.1.8, 3.6.1.9 | HK54_RS15695 | -

Genes: HK54_RS08205, WP_004151964.1, HK54_RS10010, WP_002912825.1, HK54_RS14430, HK54_RS22615, HK54_RS17520, WP_004150819.1, HK54_RS00290, HK54_RS20810, HK54_RS20960, WP_002921921.1, HK54_RS08210, WP_004151407.1, WP_002920561.1, HK54_RS08245, HK54_RS08250, HK54_RS20485, WP_002895882.1, WP_002890351.1, HK54_RS15090, HK54_RS05255, HK54_RS18125, HK54_RS18780, HK54_RS15580, WP_002892030.1, HK54_RS02370, HK54_RS19215, WP_002898217.1, HK54_RS13540, HK54_RS01490, HK54_RS01485, HK54_RS01030, HK54_RS08610, HK54_RS15695